Cardiolipin Biosynthesis CL(18:1(9Z)/20:5(5Z,8Z,11Z,14Z,17Z)/18:1(9Z)/16:0) (SMP0293211)

Organism: Mus musculus
Category: Metabolite Pathway / Metabolic

Summary
Cardiolipin (CL) is an important component of the inner mitochondrial membrane where it constitutes about 20% of the total lipid composition. It is essential for the optimal function of numerous enzymes that are involved in mitochondrial energy metabolism (Wikipedia). Cardiolipin biosynthesis occurs mainly in the mitochondria, but there also exists an alternative synthesis route for CDP-diacylglycerol that takes place in the endoplasmic reticulum. This second route may supplement this pathway. All membrane-localized enzymes are coloured dark green in the image. First, dihydroxyacetone phosphate (or glycerone phosphate) from glycolysis is used by the cytosolic enzyme glycerol-3-phosphate dehydrogenase [NAD(+)] to synthesize sn-glycerol 3-phosphate. Second, the mitochondrial outer membrane enzyme glycerol-3-phosphate acyltransferase esterifies an acyl-group to the sn-1 position of sn-glycerol 3-phosphate to form 1-acyl-sn-glycerol 3-phosphate (lysophosphatidic acid or LPA). Third, the enzyme 1-acyl-sn-glycerol-3-phosphate acyltransferase converts LPA into phosphatidic acid (PA or 1,2-diacyl-sn-glycerol 3-phosphate) by esterifying an acyl-group to the sn-2 position of the glycerol backbone. PA is then transferred to the inner mitochondrial membrane to continue cardiolipin synthesis. Fourth, magnesium-dependent phosphatidate cytidylyltransferase catalyzes the conversion of PA into CDP-diacylglycerol. Fifth, CDP-diacylglycerol--glycerol-3-phosphate 3-phosphatidyltransferase synthesizes phosphatidylglycerophosphate (PGP). Sixth, phosphatidylglycerophosphatase and protein-tyrosine phosphatase dephosphorylates PGP to form phosphatidylglycerol (PG). Last, cardiolipin synthase catalyzes the synthesis of cardiolipin by transferring a phosphatidyl group from a second CDP-diacylglycerol to PG. It requires a divalent metal cation cofactor.

Reactions among these elements
1. Dihydroxyacetone phosphate + NADH => Glycerol 3-phosphate + NAD; catalyst: Glycerol-3-phosphate dehydrogenase [NAD(+)], cytoplasmic (Gpd1)
2. CDP-DG(18:1(9Z)/20:5(5Z,8Z,11Z,14Z,17Z)) + Glycerol 3-phosphate => PGP(18:1(9Z)/20:5(5Z,8Z,11Z,14Z,17Z)) + Cytidine monophosphate; catalyst: CDP-diacylglycerol--glycerol-3-phosphate 3-phosphatidyltransferase, mitochondrial
3. Oleoyl-CoA + Glycerol 3-phosphate => Coenzyme A + LysoPA(18:1(9Z)/0:0); catalyst: Glycerol-3-phosphate acyltransferase (Gpam), glycerol-3-phosphate acyltransferase
4. LysoPA(18:1(9Z)/0:0) + Eicosapentaenoyl-CoA => Coenzyme A + PA(18:1(9Z)/20:5(5Z,8Z,11Z,14Z,17Z)); catalyst: 1-Acyl-sn-glycerol-3-phosphate acyltransferase epsilon

Proteins
Glycerol-3-phosphate dehydrogenase [NAD(+)], cytoplasmic (Gpd1, P13707); Glycerol-3-phosphate dehydrogenase [NAD(+)], cytoplasmic (Gpd1, Q5DTS5); 1-Acyl-sn-glycerol-3-phosphate acyltransferase epsilon (Agpat5, Q9D1E8); 1-acyl-sn-glycerol-3-phosphate acyltransferase epsilon (Agpat5, Q8CGN6); Phosphatidate cytidylyltransferase 2 (Cds2, Q99L43); Phosphatidate cytidylyltransferase 2 (Cds2, Q6NSU1); CDP-diacylglycerol--glycerol-3-phosphate 3-phosphatidyltransferase, mitochondrial (Pgs1, Q8BHF7); CDP-diacylglycerol--glycerol-3-phosphate 3-phosphatidyltransferase, mitochondrial (Pgs1, Q8R4R7); Phosphatidylglycerophosphatase and protein-tyrosine phosphatase 1 (Ptpmt1, Q66GT5); Phosphatidylglycerophosphatase and protein-tyrosine phosphatase 1 (Ptpmt1, Q9D622); Glycerol-3-phosphate acyltransferase; Cardiolipin synthase

Genes in the diagram
Gpam, Crls1

Metabolites
CDP-DG(18:1(9Z)/16:0); CDP-DG(18:1(9Z)/20:5(5Z,8Z,11Z,14Z,17Z)); Coenzyme A; Cytidine monophosphate; Cytidine triphosphate; Dihydroxyacetone phosphate; Eicosapentaenoyl-CoA; Glycerol 3-phosphate; Hydrogen Ion; LysoPA(18:1(9Z)/0:0); NAD; NADH; Oleoyl-CoA; PA(18:1(9Z)/20:5(5Z,8Z,11Z,14Z,17Z)); PG(16:0/16:0); PGP(18:1(9Z)/20:5(5Z,8Z,11Z,14Z,17Z)); Phosphate; Pyrophosphate; Water

References
PMID 3027100, PMID 3755721, PMID 3015943, PMID 1721057, PMID 16682971, PMID 16141072